2,5-xylenol and 3,5-xylenol degradation in an organism or community that the file does not name
Subsystem of C_comes_ATCC27758 (cumbof/muODE), a genome-scale metabolic model of an organism or community that the file does not name. It holds 3 reactions and 5 genes.

1. Phenylethylalcohol:NAD+ oxidoreductase (rxn01902_c0), EC 1.1.1.1
   NAD + 2-phenylethanol <-> H+ + NADH + alpha-Tolualdehyde  (cytosol)
   Genes: NZ_DS499513_1_26 or NZ_DS499526_1_25 or NZ_DS499541_1_49 or NZ_DS499546_1_15

2. (R)-2-Methylmalate hydro-lyase (rxn02749_c0), EC 4.2.1.35
   D-Citramalate <-> H2O + Citraconate  (cytosol)
   Genes: NZ_DS499538_1_11

3. 4-Hydroxyphenylethanol:NAD+ oxidoreductase (rxn02996_c0), EC 1.1.1.1
   NAD + Tyrosol <-> H+ + NADH + 4-Hydroxyphenylacetaldehyde  (cytosol)
   Genes: NZ_DS499513_1_26 or NZ_DS499526_1_25 or NZ_DS499541_1_49 or NZ_DS499546_1_15